Alanine, aspartate and glutamate metabolism in Weissella confusa
Subsystem of Weissella_confusa_MAG_01__testmultiplegenomes_RAST_fbamodel_SEED_model (TheMEMOLab/SalmonMicrobialGenomeAtlas_SMGA), a genome-scale metabolic model of Weissella confusa. It holds 6 reactions and 11 genes.
The model file names no subsystems; reactions are grouped by the subsystem or pathway that their identifiers have in BiGG, VMH, KEGG or MetaCyc, so a group may be only a fragment of its pathway.

- H2O + 2 ATP + CO2 + NH3 → 2 ADP + Phosphate + 3 H+ + Carbamoylphosphate in the cytosol_0. Carbon dioxide ammonia ligase ADP forming carbamate phosphorylating (EC 6.3.4.16, 6.3.4.16-), encoded by Weissella_confusa_MAG_01__testmultiplegenomes.RAST.CDS.349.
- H2O + L-Asparagine → NH3 + L-Aspartate in the cytosol_0. L-Asparagine amidohydrolase (EC 3.5.1.1, 3.5.1.38), encoded by Weissella_confusa_MAG_01__testmultiplegenomes.RAST.CDS.1243.
- L-Aspartate ⇌ NH3 + Fumarate in the cytosol_0. L-Aspartate ammonia-lyase (EC 3.5.1.38, 4.3.1.1), encoded by Weissella_confusa_MAG_01__testmultiplegenomes.RAST.CDS.932 or Weissella_confusa_MAG_01__testmultiplegenomes.RAST.CDS.624.
- L-Glutamine + D-fructose-6-phosphate ⇌ L-Glutamate + D-Glucosamine phosphate in the cytosol_0. L glutamine D fructose 6 phosphate isomerase deaminating (EC 2.6.1.16), encoded by Weissella_confusa_MAG_01__testmultiplegenomes.RAST.CDS.817.
- ATP + NH3 + L-Glutamate → ADP + Phosphate + L-Glutamine + H+ in the cytosol_0. L-Glutamate:ammonia ligase (ADP-forming) (EC 6.3.1.2), encoded by Weissella_confusa_MAG_01__testmultiplegenomes.RAST.CDS.593 or Weissella_confusa_MAG_01__testmultiplegenomes.RAST.CDS.379.
- H2O + L-Glutamine → NH3 + L-Glutamate in the cytosol_0. L-Glutamine amidohydrolase (EC 3.5.1.2, 3.5.1.38, 6.3.5.4), encoded by (Weissella_confusa_MAG_01__testmultiplegenomes.RAST.CDS.964 or Weissella_confusa_MAG_01__testmultiplegenomes.RAST.CDS.761) or (Weissella_confusa_MAG_01__testmultiplegenomes.RAST.CDS.760 or Weissella_confusa_MAG_01__testmultiplegenomes.RAST.CDS.963).